# Limonene and pinene degradation - Streptomyces sp. JH002
KEGG pathway strj00903
Organism: Streptomyces sp. JH002 (Prokaryotes > Bacteria > Actinomycetota > Streptomyces)
The steps and any description are KEGG's general ones. This genome's genes are matched to them by orthology.
Class: Metabolism > Metabolism of terpenoids and polyketides

Reactions:
  Perillyl aldehyde => Perillic acid. Perillyl aldehyde + H2O + NAD+ <=> Perillic acid + NADH + H+ (R06366, EC 1.2.1.3). Catalysed by aldehyde dehydrogenase (NAD+): H7827_10460.
  Limonene-1,2-epoxide => Limonene-1,2-diol. Limonene-1,2-epoxide + H2O <=> Limonene-1,2-diol (R05784, EC 3.3.2.8). Catalysed by limonene-1,2-epoxide hydrolase: H7827_25560.
  (4S)-Limonene-1,2-epoxide => (1R,2R,4S)-Limonene-1,2-diol. (4S)-Limonene-1,2-epoxide + H2O <=> (1R,2R,4S)-Limonene-1,2-diol (R09387, EC 3.3.2.8). Catalysed by limonene-1,2-epoxide hydrolase: H7827_25560.
